One subsystem of Gut microbiome atlas model msp_0010, a genome-scale metabolic model of Bacteroides fragilis 1 (metagenomic species pangenome msp_0010): 27 reactions.
The model file names no subsystems; reactions are grouped by the subsystem or pathway that their identifiers have in BiGG, VMH, KEGG or MetaCyc, so a group may be only a fragment of its pathway.

1. Succinyl-CoA:glycine C-succinyl-transferase(decarboxylating), EC 2.3.1.29, 2.3.1.37
   CoA + L-2-Amino-acetoacetate → Acetyl-CoA + Glycine  (cytosol)

2. Glycine:2-oxoglutarate aminotransferase, EC 2.6.1.4
   2-Oxoglutarate + Glycine ⇌ L-Glutamate + Glyoxalate  (cytosol)

3. 3-Phosphoserine:2-oxoglutarate aminotransferase, EC 2.6.1.52
   2-Oxoglutarate + phosphoserine ⇌ L-Glutamate + 3-Phosphonooxypyruvate  (cytosol)

4. L-2,4-diaminobutyrate:2-oxoglutarate 4-aminotransferase, EC 2.6.1.76
   L-Glutamate + L-Aspartate4-semialdehyde ⇌ 2-Oxoglutarate + L-2,4-Diaminobutyrate  (cytosol)

5. L-2,4-diaminobutanoate carboxy-lyase, EC 4.1.1.86
   H+ + L-2,4-Diaminobutyrate → CO2 + 1,3-Propanediamine  (cytosol)

6. 3-Phospho-D-glycerate:NAD+ 2-oxidoreductase, EC 1.1.1.95
   NADH + H+ + 3-Phosphonooxypyruvate → NAD + 3-Phosphoglycerate  (cytosol)

7. L-Serine:glyoxylate aminotransferase, EC 2.6.1.45
   Glyoxalate + L-Serine ⇌ Glycine + Hydroxypyruvate  (cytosol)

8. L-Threonine acetaldehyde-lyase, EC 4.1.2.5
   Glycine + Acetaldehyde → L-Threonine  (cytosol)

9. 5,10-Methylenetetrahydrofolate:glycine hydroxymethyltransferase, EC 2.1.2.1
   H2O + Glycine + 5-10-Methylenetetrahydrofolate ⇌ L-Serine + Tetrahydrofolate  (cytosol)

10. L-serine ammonia-lyase, EC 4.2.1.13, 4.3.1.15, 4.3.1.17, 4.3.1.19
   L-Serine → NH3 + Pyruvate  (cytosol)

11. L-Serine:pyruvate aminotransferase, EC 2.6.1.51
   Pyruvate + L-Serine ⇌ L-Alanine + Hydroxypyruvate  (cytosol)

12. L-Serine hydro-lyase (adding indoleglycerol-phosphate), EC 4.2.1.20
   L-Serine + Indoleglycerol phosphate → H2O + L-Tryptophan + Glyceraldehyde3-phosphate  (cytosol)

13. CDPdiacylglycerol:L-serine 3-O-phosphatidyltransferase, EC 2.7.8.8
   L-Serine + CDP-diacylglycerol → CMP + H+ + ps_BS  (cytosol)

14. S-aminomethyldihydrolipoylprotein:(6S)-tetrahydrofolate, EC 2.1.2.10
   Tetrahydrofolate + S-Aminomethyldihydrolipoylprotein ⇌ NH3 + 5-10-Methylenetetrahydrofolate + Dihydrolipolprotein  (cytosol)

15. dihydrolipoylprotein:NAD+ oxidoreductase, EC 1.8.1.4
   NAD + Dihydrolipolprotein ⇌ NADH + H+ + Lipoylprotein  (cytosol)

16. glycine:lipoylprotein oxidoreductase (decarboxylating and, EC 1.4.4.2
   Glycine + H+ + Lipoylprotein → CO2 + S-Aminomethyldihydrolipoylprotein  (cytosol)

17. ATP:L-aspartate 4-phosphotransferase, EC 2.7.2.4
   ATP + L-Aspartate + H+ ⇌ ADP + 4-Phospho-L-aspartate  (cytosol)

18. L-Aspartate-4-semialdehyde:NADP+ oxidoreductase (phosphorylating), EC 1.2.1.11
   NADP + Phosphate + L-Aspartate4-semialdehyde ⇌ NADPH + 4-Phospho-L-aspartate  (cytosol)

19. L-O-Phosphoserine phosphohydrolase, EC 3.1.3.3
   H2O + phosphoserine → Phosphate + L-Serine + H+  (cytosol)

20. Sarcosine:oxygen oxidoreductase (demethylating), EC 1.5.3.1
   H2O + O2 + Sarcosine → H2O2 + Glycine + Formaldehyde  (cytosol)

21. L-Cystathionine Lysteine-lyase (deaminating), EC 4.4.1.1
   H2O + Cystathionine ⇌ NH3 + L-Cysteine + 2-Oxobutyrate  (cytosol)

22. L-Threonine:NAD+ oxidoreductase, EC 1.1.1.103
   NADH + H+ + L-2-Amino-acetoacetate → NAD + L-Threonine  (cytosol)

23. L-Homoserine:NAD+ oxidoreductase, EC 1.1.1.3
   NADH + H+ + L-Aspartate4-semialdehyde → NAD + L-Homoserine  (cytosol)

24. ATP:L-homoserine O-phosphotransferase, EC 2.7.1.39
   ATP + L-Homoserine → ADP + O-Phospho-L-homoserine  (cytosol)

25. O-Phospho-L-homoserine phospho-lyase (adding water), EC 4.2.3.1, 4.2.99.2
   H2O + O-Phospho-L-homoserine → Phosphate + H+ + L-Threonine  (cytosol)

26. L-Homoserine:NADP+ oxidoreductase, EC 1.1.1.3
   NADPH + H+ + L-Aspartate4-semialdehyde → NADP + L-Homoserine  (cytosol)

27. L-Allothreonine acetaldehyde-lyase, EC 4.1.2.5
   L-Allothreonine → Glycine + Acetaldehyde  (cytosol)

Subsystem: Glycine, serine and threonine metabolism